378_genome (pavan-kumar-s/community_modelling): UDP-N-acetyl-alpha-D-mannosaminouronate biosynthesis
Organism: an organism or community that the file does not name
3 reactions and 3 genes.

- H2O + UDP-N-acetylglucosamine → UDP + N-Acetyl-D-mannosamine in the cytosol. UDP-N-acetyl-D-glucosamine 2-epimerase (EC 5.1.3.14), encoded by NODE_1_1462354_1461215 or NODE_1_1318553_1317387 or NODE_3_181910_180789.
- UDP-N-acetylglucosamine ⇌ UDP-N-acetyl-D-mannosamine in the cytosol. UDP-N-acetyl-D-glucosamine 2-epimerase (EC 5.1.3.14), encoded by NODE_1_1462354_1461215 or NODE_1_1318553_1317387 or NODE_3_181910_180789.
- H2O + UDP-N-acetyl-D-mannosamine → UDP + N-Acetyl-D-mannosamine in the cytosol. N-acetyl-D-mannosamine N-acetylmannosaminohydrolase (EC 5.1.3.14), encoded by NODE_1_1462354_1461215 or NODE_1_1318553_1317387 or NODE_3_181910_180789.